Alanine and aspartate metabolism in Bacillus cereus BAG3X2 2
Subsystem of AGORA2 Bacillus cereus BAG3X2 2, a genome-scale metabolic model of Bacillus cereus BAG3X2 2, version 2.01. It holds 16 reactions and 37 genes.

1. L-alanine dehydrogenase, EC 1.4.1.1
   L-alanine + H2O + NAD+ → H+ + NADH + Ammonium + Pyruvate  (cytosol)
   Genes: 1053184.3.447.peg or 1053184.3.4518.peg

2. ala-L[c]:3-oxopropanoate aminotransferase, EC 2.6.1.18
   2-methyl-3-oxopropanoate + L-alanine ⇌ (S)-3-aminoisobutyric acid + Pyruvate  (cytosol)
   Genes: WP_000648368.1 or WP_000312924.1
   MetaNetX MNXR6030

3. Alanine Racemase, EC 5.1.1.1
   L-alanine ⇌ D-alanine  (cytosol)
   Genes: 1053184.3.144.peg or 1053184.3.1878.peg
   Rhea 20252; KEGG R00401; MetaNetX MNXR95693

4. D-alanine--D-alanine ligase (EC 6.3.2.4)
   2 D-alanine + ATP → ADP + D-Alanyl-D-alanine + H+ + phosphate  (cytosol)
   MetaNetX MNXR614

5. D-Amino acid dehydrogenase, EC 1.4.99.1
   D-alanine + FAD + H2O → FADH2 + Ammonium + Pyruvate  (cytosol)
   Genes: IE5_RS13075
   MetaNetX MNXR82105

6. D-Aspartate:2-oxoglutarate aminotransferase
   4-hydroxy-2-oxoglutarate(2-) + D-aspartate ⇌ erythro-4-hydroxy-L-glutamate(1-) + Oxaloacetate  (cytosol)
   Genes: WP_000648368.1 or WP_000312924.1

7. Aspartate Transaminase, EC 2.6.1.1
   2-Oxoglutarate + L-aspartate ⇌ L-glutamate + Oxaloacetate  (cytosol)
   Genes: 1053184.3.1435.peg or 1053184.3.1799.peg or 1053184.3.2442.peg or 1053184.3.2467.peg or 1053184.3.2532.peg or 1053184.3.2599.peg or 1053184.3.2921.peg or 1053184.3.3654.peg or 1053184.3.4794.peg or 1053184.3.5497.peg or 1053184.3.5884.peg or 1053184.3.5885.peg
   Rhea 21827; KEGG R00355; MetaNetX MNXR96079

8. D-Aspartate Oxidase
   D-aspartate + H2O + O2 → Hydrogen peroxide + Ammonium + Oxaloacetate  (cytosol)
   Genes: WP_001215267.1

9. N-Acetyl-L-Aspartate Amidohydrolase, EC 3.5.1.15
   N-acetyl-L-aspartate(2-) + H2O → Acetate + L-aspartate  (cytosol)
   Genes: IE5_RS10475
   MetaNetX MNXR101806

10. Argininosuccinate Synthase, EC 6.3.4.5
   L-aspartate + ATP + L-citrulline → AMP + N(omega)-(L-Arginino)succinate + H+ + Diphosphate  (cytosol)
   Genes: 1053184.3.4525_23.peg
   Rhea 10935; KEGG R01954; MetaNetX MNXR95949

11. Argininosuccinate Lyase, EC 4.3.2.1
   N(omega)-(L-Arginino)succinate ⇌ L-arginine + Fumarate  (cytosol)
   Genes: 1053184.3.196_25.peg or 1053184.3.3365_26.peg or 1053184.3.4524_26.peg
   Rhea 24023; KEGG R01086; MetaNetX MNXR95948

12. Asparagine Synthase (Glutamine-Hydrolysing), EC 6.3.5.4
   L-aspartate + ATP + L-glutamine + H2O → AMP + L-asparagine + L-glutamate + H+ + Diphosphate  (cytosol)
   Genes: 1053184.3.1034_14.peg or 1053184.3.1586_11.peg or 1053184.3.2028_12.peg or 1053184.3.2361_13.peg or 1053184.3.5512_13.peg
   Rhea 12231; KEGG R00578; MetaNetX MNXR96059

13. L-Asparagine Amidohydrolase / Cyanoamino Acid Metabolism / Nitrogen Metabolism Ec:3.5.1.1 Ec:3.5.1.38
   L-asparagine + H2O → L-aspartate + Ammonium  (cytosol)
   Genes: 1053184.3.1386_15.peg
   MetaNetX MNXR81754

14. asparagine synthetase, EC 6.3.1.1
   L-aspartate + ATP + Ammonium → AMP + L-asparagine + H+ + Diphosphate  (cytosol)
   Genes: 1053184.3.1640.peg
   MetaNetX MNXR81756

15. L Aspartate ammonia ligase ADP forming, irreversible
   L-aspartate + ATP + Ammonium → ADP + L-asparagine + H+ + phosphate  (cytosol)
   Genes: WP_000287883.1

16. L-aspartase, EC 4.3.1.1
   L-aspartate → Fumarate + Ammonium  (cytosol)
   Genes: WP_000224178.1 or IE5_RS02650 or IE5_RS08465 or WP_000562127.1
   Rhea 16604; KEGG R00490; MetaNetX MNXR96099

Genes: 1053184.3.447.peg, 1053184.3.4518.peg, 1053184.3.144.peg, 1053184.3.1878.peg, 1053184.3.196_25.peg, 1053184.3.3365_26.peg, 1053184.3.4524_26.peg, 1053184.3.4525_23.peg, 1053184.3.1034_14.peg, 1053184.3.1586_11.peg, 1053184.3.2028_12.peg, 1053184.3.2361_13.peg, 1053184.3.5512_13.peg, 1053184.3.1640.peg, WP_000287883.1, WP_000224178.1, IE5_RS02650, IE5_RS08465, WP_000562127.1, 1053184.3.1435.peg, 1053184.3.1799.peg, 1053184.3.2442.peg, 1053184.3.2467.peg, 1053184.3.2532.peg, 1053184.3.2599.peg, 1053184.3.2921.peg, 1053184.3.3654.peg, 1053184.3.4794.peg, 1053184.3.5497.peg, 1053184.3.5884.peg, 1053184.3.5885.peg, IE5_RS13075, WP_000648368.1, WP_000312924.1, WP_001215267.1, IE5_RS10475, 1053184.3.1386_15.peg